iNX1344_original (zoey-rw/soil_microbe_GEMs): Cysteine and methionine metabolism
Organism: an organism or community that the file does not name
19 reactions and 18 genes.

- M00064 -> M00014 + M00022 in the cytosol. SERD_Lr, encoded by Atu1759 or Atu4759 or Atu2735. Closed in the default model.
- M00079 + M00034 + M01594 -> M00923 + M00096 in the cytosol. METB1r, encoded by Atu3806 or Atu3175 or Atu0432.
- M00001 + M00096 -> M00079 + M00014 + M00022 + M00279 in the cytosol. Rnxatu0211, encoded by Atu1575. Closed in the default model.
- M00079 + M00251 -> M00001 + M00011 + M00164 in the cytosol. Rnxatu0203, encoded by Atu0099. Closed in the default model.
- M00001 + M01594 -> M00014 + M00022 + M00153 in the cytosol. CYSTL, encoded by Atu1575. Closed in the default model.
- M00019 + M00153 -> M00079 + M00072 + M00021 in the cytosol. Rnxatu0210, encoded by Atu2362. Closed in the default model.
- M00001 + M00021 -> M00145 + M02083 in the cytosol. AHCYSNS, encoded by Atu0282. Closed in the default model.
- M00145 + M01889 -> M00001 + M00168 in the cytosol. Rnxatu0202, encoded by Atu0282.
- M00001 + M00956 -> M00079 + M00014 + M00043 + M00108 in the cytosol. SHSL4r, encoded by Atu0432 or Atu3175 or Atu3806. Closed in the default model.
- M00079 + M00004 + M00715 -> M00003 + M00553 in the cytosol. Rnxatu0217, encoded by Atu0164 or Atu3208.
- 2 M00079 + M00556 -> M00042 + M03363 in the cytosol. CYSSADS, encoded by Atu1821. Closed in the default model.
- M00001 + M00002 + M00072 -> M00079 + M00013 + M00009 + M00019 in the cytosol. Rnxatu0216, encoded by Atu0362. Closed in the default model.
- M00019 + M02253 -> M00079 + M00021 + M02352 in the cytosol. Rnxatu0209, encoded by Atu3823. Closed in the default model.
- M00072 + M02253 -> M00153 + M02352 in the cytosol. Rnxatu0215, encoded by Atu3823.
- M00153 + M00209 -> M00001 + M00021 in the cytosol. Rnxatu0214, encoded by Atu0029.
- M00153 + M00417 -> M00079 + M00100 + M00072 in the cytosol. METS, encoded by Atu2155. Closed in the default model.
- M00923 + M00279 -> M00079 + M00034 + M00153 in the cytosol. Rnxatu0204, encoded by Atu0432 or Atu1251. Closed in the default model.
- M00279 + M00956 -> M00079 + M00043 + M00153 in the cytosol. Rnxatu0206, encoded by Atu0432 or Atu1251. Closed in the default model.
- M00923 + M00314 + M00334 -> M00034 + M00093 + M00153 + M00335 in the cytosol. Rnxatu0205, encoded by Atu0432 or Atu1251. Closed in the default model.